A KEGG organism pathway
Organism: Bacillus subtilis subsp. spizizenii W23 (Prokaryotes > Bacteria > Bacilli > Bacillus)
Derived from the reference map by orthology, which does not show that the pathway is active here.

## Reaction sequence 1
(1) beta-D-Glucose 6-phosphate => D-Glucono-1,5-lactone 6-phosphate. beta-D-Glucose 6-phosphate + NADP+ <=> D-Glucono-1,5-lactone 6-phosphate + NADPH + H+ (R02736, EC 1.1.1.363, 1.1.1.49). Catalysed by glucose-6-phosphate 1-dehydrogenase: zwf (BSUW23_11785). Alternatively: beta-D-Glucose 6-phosphate + NAD+ <=> D-Glucono-1,5-lactone 6-phosphate + NADH + H+ (R10907, EC 1.1.1.363). Catalysed by glucose-6-phosphate 1-dehydrogenase: zwf.
(2) D-Glucono-1,5-lactone 6-phosphate => 6-Phospho-D-gluconate. D-Glucono-1,5-lactone 6-phosphate + H2O <=> 6-Phospho-D-gluconate (R02035, EC 3.1.1.31). Catalysed by 6-phosphogluconolactonase: ykgB (BSUW23_06665).
(3) 6-Phospho-D-gluconate => D-Ribulose 5-phosphate. 6-Phospho-D-gluconate + NADP+ <=> D-Ribulose 5-phosphate + CO2 + NADPH + H+ (R01528, EC 1.1.1.44). Catalysed by 6-phosphogluconate dehydrogenase: gndA (BSUW23_11790), yqeC (BSUW23_12775), gntZ (BSUW23_19985). Alternatively: 6-Phospho-D-gluconate + NAD+ <=> D-Ribulose 5-phosphate + CO2 + NADH + H+ (R10221, EC 1.1.1.343). Catalysed by 6-phosphogluconate dehydrogenase: gndA, yqeC, gntZ.
(4) D-Ribulose 5-phosphate <=> D-Xylulose 5-phosphate (R01529, EC 5.1.3.1). Catalysed by ribulose-phosphate 3-epimerase: rpe (BSUW23_08125).
(5) From the product of step 3: D-Ribulose 5-phosphate <=> D-Ribose 5-phosphate. D-Ribose 5-phosphate <=> D-Ribulose 5-phosphate (R01056, EC 5.3.1.6). Catalysed by ribose 5-phosphate isomerase B: ywlF (BSUW23_18220).
(6) D-Ribose 5-phosphate + D-Xylulose 5-phosphate <=> Sedoheptulose 7-phosphate + D-Glyceraldehyde 3-phosphate. Sedoheptulose 7-phosphate + D-Glyceraldehyde 3-phosphate <=> D-Ribose 5-phosphate + D-Xylulose 5-phosphate (R01641, EC 2.2.1.1). Catalysed by transketolase: tkt (BSUW23_09195), BSUW23_12925, BSUW23_12930.
(7) Sedoheptulose 7-phosphate + D-Glyceraldehyde 3-phosphate <=> D-Erythrose 4-phosphate + D-Fructose 6-phosphate (R08575, EC 2.2.1.2). Catalysed by transaldolase: ywjH (BSUW23_18330).
(8) D-Erythrose 4-phosphate + D-Xylulose 5-phosphate <=> D-Fructose 6-phosphate + D-Glyceraldehyde 3-phosphate. D-Fructose 6-phosphate + D-Glyceraldehyde 3-phosphate <=> D-Erythrose 4-phosphate + D-Xylulose 5-phosphate (R01067, EC 2.2.1.1). Catalysed by transketolase: tkt, BSUW23_12925, BSUW23_12930.
(9) D-Fructose 6-phosphate <=> alpha-D-Glucose 6-phosphate. alpha-D-Glucose 6-phosphate <=> D-Fructose 6-phosphate (R13199, EC 5.3.1.9). Catalysed by glucose-6-phosphate isomerase: pgi (BSUW23_15255).
(10) alpha-D-Glucose 6-phosphate <=> beta-D-Glucose 6-phosphate (R02739, EC 5.3.1.9). Catalysed by glucose-6-phosphate isomerase: pgi.

## Reaction sequence 2
(1) D-Ribulose 5-phosphate + Formaldehyde <=> D-arabino-Hex-3-ulose 6-phosphate (R05338, EC 4.1.2.43). Catalysed by 3-hexulose-6-phosphate synthase: hxlA (BSUW23_01790).
(2) D-arabino-Hex-3-ulose 6-phosphate <=> D-Fructose 6-phosphate (R05339, EC 5.3.1.27). Catalysed by 6-phospho-3-hexuloisomerase: hxlB (BSUW23_01785).
(3) D-Fructose 6-phosphate => D-Fructose 1,6-bisphosphate. ATP + D-Fructose 6-phosphate <=> ADP + D-Fructose 1,6-bisphosphate (R00756, EC 2.7.1.11). Catalysed by 6-phosphofructokinase 1: pfkA (BSUW23_14190).
(4) D-Fructose 1,6-bisphosphate <=> D-Glyceraldehyde 3-phosphate. D-Fructose 1,6-bisphosphate <=> Glycerone phosphate + D-Glyceraldehyde 3-phosphate (R01068, EC 4.1.2.13). Catalysed by fructose-bisphosphate aldolase, class II: fbaA (BSUW23_18335).

## Further reactions
* 2-Dehydro-3-deoxy-6-phospho-D-gluconate <=> D-Glyceraldehyde 3-phosphate + Pyruvate (R05605, EC 4.1.2.14). Catalysed by 2-dehydro-3-deoxyphosphogluconate aldolase / (4S)-4-hydroxy-2-oxoglutarate aldolase: kdgA (BSUW23_10825).
* D-Ribose 5-phosphate <=> 5-Phospho-alpha-D-ribose 1-diphosphate. ATP + D-Ribose 5-phosphate <=> AMP + 5-Phospho-alpha-D-ribose 1-diphosphate (R01049, EC 2.7.6.1). Catalysed by ribose-phosphate pyrophosphokinase: prs (BSUW23_00265).
* 2-Dehydro-3-deoxy-D-gluconate => 2-Dehydro-3-deoxy-6-phospho-D-gluconate. ATP + 2-Dehydro-3-deoxy-D-gluconate <=> ADP + 2-Dehydro-3-deoxy-6-phospho-D-gluconate (R01541, EC 2.7.1.45). Catalysed by 2-dehydro-3-deoxygluconokinase: kdgK (BSUW23_10830).
* D-Fructose 1,6-bisphosphate => D-Fructose 6-phosphate. D-Fructose 1,6-bisphosphate + H2O <=> D-Fructose 6-phosphate + Orthophosphate (R00762, EC 3.1.3.11). Catalysed by fructose-1,6-bisphosphatase II: ywjI (BSUW23_18315); fructose-1,6-bisphosphatase III: fbp (BSUW23_20025).
* alpha-D-Glucose 6-phosphate <=> beta-D-Fructose 6-phosphate (R02740, EC 5.3.1.9). Catalysed by glucose-6-phosphate isomerase: pgi.
* D-Gluconic acid => 6-Phospho-D-gluconate. ATP + D-Gluconic acid <=> ADP + 6-Phospho-D-gluconate (R01737, EC 2.7.1.12). Catalysed by gluconokinase: gntK (BSUW23_19975).
* D-Gluconic acid <=> 2-Keto-D-gluconic acid. D-Gluconic acid + NADP+ <=> 2-Keto-D-gluconic acid + NADPH + H+ (R01739, EC 1.1.1.215). Catalysed by glyoxylate/hydroxypyruvate/2-ketogluconate reductase: yvcT (BSUW23_16990).
* D-Ribose <=> D-Ribose 5-phosphate. ATP + D-Ribose <=> ADP + D-Ribose 5-phosphate (R01051, EC 2.7.1.15). Catalysed by ribokinase: rbsK (BSUW23_17655).
* alpha-D-Ribose 1-phosphate <=> D-Ribose 5-phosphate (R01057, EC 5.4.2.2, 5.4.2.7). Catalysed by phosphoglucomutase: pgcA (BSUW23_04700); phosphopentomutase: drm (BSUW23_11540).
* beta-D-Glucose <=> D-Glucono-1,5-lactone. beta-D-Glucose + NAD+ <=> D-Glucono-1,5-lactone + NADH + H+ (R01520, EC 1.1.1.47). Catalysed by glucose 1-dehydrogenase: gdh (BSUW23_02030), ycdF (BSUW23_01450).
* beta-D-Glucose <=> D-Glucono-1,5-lactone. beta-D-Glucose + NADP+ <=> D-Glucono-1,5-lactone + NADPH + H+ (R01521, EC 1.1.1.47). Catalysed by glucose 1-dehydrogenase: gdh, ycdF.
* 2-Deoxy-D-ribose 1-phosphate <=> 2-Deoxy-D-ribose 5-phosphate (R02749, EC 5.4.2.7). Catalysed by phosphopentomutase: drm.
* 2-Deoxy-D-ribose 5-phosphate <=> D-Glyceraldehyde 3-phosphate. 2-Deoxy-D-ribose 5-phosphate <=> D-Glyceraldehyde 3-phosphate + Acetaldehyde (R01066, EC 4.1.2.4). Catalysed by deoxyribose-phosphate aldolase: deoC (BSUW23_19670).
* Deoxyribose <=> 2-Deoxy-D-ribose 5-phosphate. 2-Deoxy-D-ribose 5-phosphate + ADP <=> Deoxyribose + ATP (R02750, EC 2.7.1.15). Catalysed by ribokinase: rbsK.

This pathway is Pentose phosphate pathway - Bacillus subtilis subsp. spizizenii W23.
KEGG pathway bss00030
Class: Metabolism > Carbohydrate metabolism

The pentose phosphate pathway is a process of glucose turnover that produces NADPH as reducing equivalents and pentoses as essential parts of nucleotides. There are two different phases in the pathway. One is irreversible oxidative phase in which glucose-6P is converted to ribulose-5P by oxidative decarboxylation, and NADPH is generated. The other is reversible non-oxidative phase in which phosphorylated sugars are interconverted to generate xylulose-5P, ribulose-5P, and ribose-5P. Phosphoribosyl pyrophosphate (PRPP) formed from ribose-5P is an activated compound used in the biosynthesis of histidine and purine/pyrimidine nucleotides. This pathway map also shows the Entner-Doudoroff pathway where 6-P-gluconate is dehydrated and then cleaved into pyruvate and glyceraldehyde-3P.

## Modules complete in this genome
* Formaldehyde assimilation, ribulose monophosphate pathway (M00345)
* Pentose phosphate pathway (Pentose phosphate cycle) (M00004)
* PRPP biosynthesis, ribose-5P => PRPP (M00005)
* Pentose phosphate pathway, oxidative phase, glucose-6P => ribulose-5P (M00006)
* Pentose phosphate pathway, non-oxidative phase, fructose-6P => ribose-5P (M00007)
* Galacturonate degradation, bacteria, galacturonate => pyruvate + glyceraldehyde-3P (M00631)
